One subsystem of Lactobacillus crispatus strain VMC3 (Tjmoutinho/Lactobacillus), a genome-scale metabolic model of Lactobacillus crispatus: 10 reactions and 7 genes.
The model file names no subsystems; reactions are grouped by the subsystem or pathway that their identifiers have in BiGG, VMH, KEGG or MetaCyc, so a group may be only a fragment of its pathway.

- NADP + 5-10-Methylenetetrahydrofolate ⇌ NADPH + 5-10-Methenyltetrahydrofolate in the cytosol. 5,10-methylenetetrahydrofolate:NADP+ oxidoreductase (EC 1.5.1.5), encoded by 47770_._28_._peg_._302 and 47770_._28_._peg_._302.
- H2O + 5-10-Methenyltetrahydrofolate ⇌ H+ + 10-Formyltetrahydrofolate in the cytosol. 5,10-Methenyltetrahydrofolate 5-hydrolase(decyclizing) (EC 3.5.4.9), encoded by (47770_._28_._peg_._1569 or 47770_._28_._peg_._1657) or (47770_._28_._peg_._302 and 47770_._28_._peg_._302).
- ATP + Formate + Tetrahydrofolate ⇌ ADP + Phosphate + 10-Formyltetrahydrofolate in the cytosol. Formate:tetrahydrofolate ligase (ADP-forming) (EC 6.3.4.3), encoded by 47770_._28_._peg_._1569 or 47770_._28_._peg_._1657.
- 2 H+ + Tetrahydrofolate + N-Formyl-GAR ⇌ H2O + 5-10-Methenyltetrahydrofolate + GAR in the cytosol. rxn03005 (EC 2.1.2.2), encoded by 47770_._28_._peg_._1648.
- H2O + 5-10-Methenyltetrahydrofolate ⇌ H+ + 5-Formyltetrahydrofolate in the cytosol. S-Aminomethyldihydrolipoylprotein:(6S)-tetrahydrofolate aminomethyltransferase (ammonia-forming) (EC 2.1.2.10), encoded by 47770_._28_._peg_._1648.
- L-Glutamate + 5-Formyltetrahydrofolate ⇌ H+ + Tetrahydrofolate + N-Formyl-L-glutamate in the cytosol. 5-Formyltetrahydrofolate:L-glutamate N-formiminotransferase (EC 2.1.2.5), encoded by 47770_._28_._peg_._292.
- NADP + Tetrahydrofolate ⇌ NADPH + H+ + Dihydrofolate in the cytosol. 5,6,7,8-Tetrahydrofolate:NADP+ oxidoreductase (EC 1.5.1.3), encoded by 47770_._28_._peg_._1758.
- NADP + Dihydrofolate ⇌ NADPH + H+ + Folate in the cytosol. Dihydrofolate:NADP+ oxidoreductase (EC 1.5.1.3), encoded by 47770_._28_._peg_._1758.
- ATP + 5-Formyltetrahydrofolate → ADP + Phosphate + 5-10-Methenyltetrahydrofolate in the cytosol. 5-Formyltetrahydrofolate cyclo-ligase (ADP-forming) (EC 6.3.3.2), encoded by 47770_._28_._peg_._403.
- NADH + H+ + 5-10-Methylenetetrahydrofolate → NAD + 5-Methyltetrahydrofolate in the cytosol. 5-methyltetrahydrofolate:NAD+ oxidoreductase (EC 1.5.1.20), no gene assigned.

Genes: 47770_._28_._peg_._302, 47770_._28_._peg_._292, 47770_._28_._peg_._1569, 47770_._28_._peg_._1657, 47770_._28_._peg_._403, 47770_._28_._peg_._1648, 47770_._28_._peg_._1758

Subsystem: One carbon pool by folate